One subsystem of YL2 (AGStecher/OMM12-Resource), a genome-scale metabolic model of Bifidobacterium animalis: 5 reactions and 1 gene.

- L-Serine => Pyruvate + NH3 in the cytosol. L-serine ammonia-lyase (EC 4.3.1.17, 4.2.1.13), encoded by QQQ90941_1. KEGG R00220, R00223; MetaNetX MNXR104339.
- L-Serine <=> H2O + Dehydroalanine in the cytosol. L-Serine hydro-lyase (deaminating) (EC 4.3.1.17, 4.2.1.13), encoded by QQQ90941_1. KEGG R00590; MetaNetX MNXR104344.
- H2O + Dehydroalanine => Pyruvate + NH3 in the cytosol. 2-Aminoacrylate aminohydrolase (EC 4.3.1.17, 4.2.1.13), encoded by QQQ90941_1. KEGG R08698; MetaNetX MNXR94778.
- H2O + Glycine + 5-10-Methylenetetrahydrofolate <=> L-Serine + Tetrahydrofolate in the cytosol. 5,10-Methylenetetrahydrofolate:glycine hydroxymethyltransferase (EC 2.1.2.1), no gene assigned. KEGG R00945; MetaNetX MNXR100142.
- L-Serine + H4MPT => H2O + Glycine + 5,10-Methylenetetrahydromethanopterin in the cytosol. 5,10-methylenetetrahydromethanopterin:glycine hydroxymethyltransferase (EC 2.1.2.1), no gene assigned. Closed in the default model.

Subsystem: glycine betaine degradation I